One subsystem of Bifidobacterium_bifidum (ChildrenGutMicrobialGEMs), a genome-scale metabolic model of Bifidobacterium bifidum: 6 reactions.

1. L-tryptophan:oxygen 2,3-oxidoreductase (decyclizing), EC 1.13.11.11
   O2 + L-Tryptophan → N-Formylkynurenine  (cyrosol)
   Genes: unknown gene

2. N-Formyl-L-kynurenine amidohydrolase, EC 3.5.1.9
   H2O + N-Formylkynurenine → H+ + Formate + L-Kynurenine  (cyrosol)
   Genes: unknown gene

3. L-Kynurenine,NADPH:oxygen oxidoreductase (3-hydroxylating), EC 1.14.13.9
   H+ + NADPH + O2 + L-Kynurenine → H2O + NADP + 3-Hydroxy-L-kynurenine  (cyrosol)
   Genes: unknown gene

4. 3-Hydroxy-L-kynurenine hydrolase, EC 3.7.1.3
   H2O + 3-Hydroxy-L-kynurenine → H+ + L-Alanine + 3-Hydroxyanthranilate  (cyrosol)
   Genes: unknown gene

5. 3-Hydroxyanthranilate:oxygen 3,4-oxidoreductase (decyclizing), EC 1.13.11.6
   O2 + 3-Hydroxyanthranilate → H+ + 2-Amino-3-carboxymuconate semialdehyde  (cyrosol)
   Genes: unknown gene

6. rxn02989
   2-Amino-3-carboxymuconate semialdehyde → H2O + Quinolinate  (cyrosol)
   Genes: unknown gene

Subsystem: Tryptophan metabolism